Cardiolipin Biosynthesis CL(8:0/19:0/23:0/24:0) (SMP0245266)

Organism: Homo sapiens
Category: Metabolite Pathway / Metabolic

Description:
Cardiolipin (CL) is an important component of the inner mitochondrial membrane where it constitutes about 20% of the total lipid composition. It is essential for the optimal function of numerous enzymes that are involved in mitochondrial energy metabolism (Wikipedia). Cardiolipin biosynthesis occurs mainly in the mitochondria, but there also exists an alternative synthesis route for CDP-diacylglycerol that takes place in the endoplasmic reticulum. This second route may supplement this pathway. All membrane-localized enzymes are coloured dark green in the image. First, dihydroxyacetone phosphate (or glycerone phosphate) from glycolysis is used by the cytosolic enzyme glycerol-3-phosphate dehydrogenase [NAD(+)] to synthesize sn-glycerol 3-phosphate. Second, the mitochondrial outer membrane enzyme glycerol-3-phosphate acyltransferase esterifies an acyl-group to the sn-1 position of sn-glycerol 3-phosphate to form 1-acyl-sn-glycerol 3-phosphate (lysophosphatidic acid or LPA). Third, the enzyme 1-acyl-sn-glycerol-3-phosphate acyltransferase converts LPA into phosphatidic acid (PA or 1,2-diacyl-sn-glycerol 3-phosphate) by esterifying an acyl-group to the sn-2 position of the glycerol backbone. PA is then transferred to the inner mitochondrial membrane to continue cardiolipin synthesis. Fourth, magnesium-dependent phosphatidate cytidylyltransferase catalyzes the conversion of PA into CDP-diacylglycerol. Fifth, CDP-diacylglycerol--glycerol-3-phosphate 3-phosphatidyltransferase synthesizes phosphatidylglycerophosphate (PGP). Sixth, phosphatidylglycerophosphatase and protein-tyrosine phosphatase dephosphorylates PGP to form phosphatidylglycerol (PG). Last, cardiolipin synthase catalyzes the synthesis of cardiolipin by transferring a phosphatidyl group from a second CDP-diacylglycerol to PG. It requires a divalent metal cation cofactor.

Proteins:
Glycerol-3-phosphate dehydrogenase [NAD(+)], cytoplasmic (GPD1, P21695); 1-Acyl-sn-glycerol-3-phosphate acyltransferase epsilon (AGPAT5, Q9NUQ2); Phosphatidate cytidylyltransferase 2 (CDS2, O95674); CDP-diacylglycerol--glycerol-3-phosphate 3-phosphatidyltransferase, mitochondrial (PGS1, Q32NB8); Phosphatidylglycerophosphatase and protein-tyrosine phosphatase 1 (PTPMT1, Q8WUK0); Cardiolipin synthase (CRLS1, Q9UJA2); Glycerol-3-phosphate acyltransferase

Genes in the diagram:
GPAM

Metabolites:
Coenzyme A; Cytidine monophosphate; Cytidine triphosphate; Dihydroxyacetone phosphate; Glycerol 3-phosphate; Hydrogen Ion; LysoPA(8:0/0:0); NAD; NADH; Nonadecanoyl-CoA; Octanoyl-CoA; PA(8:0/19:0); PG(16:0/16:0); Phosphate; Pyrophosphate; Water

Reactions among these elements:
1. Dihydroxyacetone phosphate + NADH => Glycerol 3-phosphate + NAD; enzyme: Glycerol-3-phosphate dehydrogenase [NAD(+)], cytoplasmic (GPD1)
2. Octanoyl-CoA + Glycerol 3-phosphate => Coenzyme A + LysoPA(8:0/0:0); enzyme: Glycerol-3-phosphate acyltransferase (GPAM)
3. LysoPA(8:0/0:0) + Nonadecanoyl-CoA => Coenzyme A + PA(8:0/19:0); enzyme: 1-Acyl-sn-glycerol-3-phosphate acyltransferase epsilon

References:
PMID 16678169, PMID 21173190, PMID 22409430, PMID 16460752, PMID 24549054, PMID 7772607, PMID 14702039, PMID 17974005